One subsystem of reduced_model_S22 (LewisLabUCSD/iCHO3K), a genome-scale metabolic model of an organism or community that the file does not name: 175 reactions and 163 genes.

reaction | equation | compartment | EC | gene rule | PMID
adenylate kinase | atp c10h12n5o13p3 + amp c10h12n5o7p <=> 2 adp c10h12n5o10p2 | cytosol | 2.7.4.3 | Cmpk1 or Ak1 or Ak5 or Ak7 or Ak8 or Ak9 or LOC100774576 | -
adenylate kinase, mitochondrial | atp c10h12n5o13p3 + amp c10h12n5o7p <=> 2 adp c10h12n5o10p2 | mitochondrion | 2.7.4.3 | Ak2 or Ak3 or LOC100774512 or Ak4 | -
adentylate kinase (GTP) | gtp c10h12n5o14p3 + amp c10h12n5o7p <=> adp c10h12n5o10p2 + gdp c10h12n5o11p2 | mitochondrion | 2.7.4.10, 2.7.4.4 | Ak3 | -
adenylate cyclase | atp c10h12n5o13p3 => diphosphate + camp c10h11n5o6p | cytosol | 4.6.1.1 | Adcy1 or Adcy2 or Adcy3 or Adcy4 or Adcy5 or Adcy6 or Adcy7 or Adcy9 or Adcy10 or LOC113837458 | -
3',5'-cyclic-nucleotide phosphodiesterase | h2o + camp c10h11n5o6p => amp c10h12n5o7p + proton | cytosol | 3.1.4.17, 3.1.4.53 | Pde1b or Pde2a or Pde10a or Pde7b or Pde4d or Pde8b or LOC100756511 or Pde4a or Pde8a or Pde7a or Pde1a or Pde4c or Pde3a or Pde4b or Pde1c or Pde3b | -
adenosine kinase, nucleus | atp c10h12n5o13p3 + adenosine => proton + adp c10h12n5o10p2 + amp c10h12n5o7p | nucleus | 2.7.1.20, 2.7.1.74 | Adk | -
ADPribose diphosphatase | h2o + adpribose c15h21n5o14p2 => amp c10h12n5o7p + 2 proton + alpha-d-ribose 5-phosphate | cytosol | 3.6.1.13 | Nudt5 or Adprm | -
Adenosine monophosphate deaminase | amp c10h12n5o7p + proton + h2o => ammonium + imp c10h11n4o8p | cytosol | 3.5.4.17, 3.5.4.6 | Ampd2 or Ampd1 or Ampd3 | -
adenylosuccinate synthase | l-aspartate(1-) + gtp c10h12n5o14p3 + imp c10h11n4o8p => 2 proton + phosphate + gdp c10h12n5o11p2 + n6-(1,2-dicarboxyethyl)-amp | cytosol | 6.3.4.4 | Adss2 or Adss1 | -
adenylosuccinate lyase | n6-(1,2-dicarboxyethyl)-amp => fumarate + amp c10h12n5o7p | cytosol | - | Adsl | -
IMP dehydrogenase | h2o + nicotinamide adenine dinucleotide + imp c10h11n4o8p => proton + nicotinamide adenine dinucleotide - reduced + xanthosine 5'-phosphate | cytosol | 1.1.1.205 | Impdh1 or Impdh2 | -
GMP synthase | atp c10h12n5o13p3 + h2o + l-glutamine + xanthosine 5'-phosphate => amp c10h12n5o7p + 2 proton + diphosphate + l-glutamate(1-) + gmp c10h12n5o8p | cytosol | 6.3.5.2 | Gmps | -
guanylate kinase (GMP:ATP) | atp c10h12n5o13p3 + gmp c10h12n5o8p <=> adp c10h12n5o10p2 + gdp c10h12n5o11p2 | cytosol | 2.7.4.8 | Guk1 | -
GMP reductase | 2 proton + nicotinamide adenine dinucleotide phosphate - reduced + gmp c10h12n5o8p => ammonium + nicotinamide adenine dinucleotide phosphate + imp c10h11n4o8p | cytosol | 1.7.1.7 | Gmpr2 or Gmpr | -
5'-nucleotidase (GMP) | h2o + gmp c10h12n5o8p => phosphate + guanosine | cytosol | 3.1.3.5 | Nt5c2 or Nt5c or Nt5c1b or Nt5c1a or Nt5c3a or Nt5e | -
5'-nucleotidase (XMP) | h2o + xanthosine 5'-phosphate => phosphate + xanthosine | cytosol | 3.1.3.5 | Nt5c2 or Nt5c or Nt5c1b or Nt5c1a or Nt5c3a or Nt5e | -
purine-nucleoside phosphorylase (Xanthosine) | phosphate + xanthosine <=> alpha-d-ribose 1-phosphate + xanthine | cytosol | 2.4.2.-, 2.4.2.1 | Pnp | -
purine-nucleoside phosphorylase (Adenosine) | phosphate + adenosine <=> adenine + alpha-d-ribose 1-phosphate | cytosol | 2.4.2.1 | Pnp | -
ATP diphosphohydrolase | 2 h2o + atp c10h12n5o13p3 => 2 proton + 2 phosphate + amp c10h12n5o7p | extracellular space | 3.6.1.5 | Entpd3 or Entpd2 or Entpd5 or Entpd1 or Entpd6 or Entpd3 | -
ATP diphosphohydrolase | h2o + adp c10h12n5o10p2 => proton + phosphate + amp c10h12n5o7p | extracellular space | 3.1.3, 3.1.3.2, 3.6.1.15 | Entpd3 or Entpd2 or Entpd5 or Entpd1 or Entpd6 or Entpd8 | -
3',5'-bisphosphate nucleotidase | h2o + adenosine 3',5'-bismonophosphate => amp c10h12n5o7p + phosphate | cytosol | 3.1.3.7, 3.1.3.97 | Bpnt1 | -
ATPcytidine 5-phosphotransferase | atp c10h12n5o13p3 + cytidine => proton + adp c10h12n5o10p2 + cmp c9h12n3o8p | cytosol | 2.7.1.213, 2.7.1.48 | Uck1 or Uck2 | -
cytidylate kinase (CMP) | atp c10h12n5o13p3 + cmp c9h12n3o8p <=> adp c10h12n5o10p2 + cdp c9h12n3o11p2 | cytosol | 2.7.4.14, 2.7.4.25 | Cmpk1 or Ak9 or Ak7 or Ak8 | -
cytidylate kinase (CMP,dGTP) | dgtp c10h12n5o13p3 + cmp c9h12n3o8p <=> cdp c9h12n3o11p2 + dgdp c10h12n5o10p2 | cytosol | - | Cmpk1 | -
cytidylate kinase (CMP)(GTP) | gtp c10h12n5o14p3 + cmp c9h12n3o8p <=> gdp c10h12n5o11p2 + cdp c9h12n3o11p2 | cytosol | - | Cmpk1 or Ak9 or Ak5 or Ak7 or Ak8 | -
cytidylate kinase (dCMP) | ctp c9h12n3o14p3 + dcmp c9h12n3o7p <=> cdp c9h12n3o11p2 + dcdp c9h12n3o10p2 | cytosol | - | Cmpk1 | -
cytidylate kinase (CMP,CTP) | ctp c9h12n3o14p3 + cmp c9h12n3o8p <=> 2 cdp c9h12n3o11p2 | cytosol | - | Cmpk1 | -
cytidylate kinase (CMP,UTP) | Uridine 5'-triphosphate + cmp c9h12n3o8p <=> udp c9h11n2o12p2 + cdp c9h12n3o11p2 | cytosol | - | Cmpk1 | -
cytidylate kinase (CMP,dATP) | datp c10h12n5o12p3 + cmp c9h12n3o8p <=> cdp c9h12n3o11p2 + dadp c10h12n5o9p2 | cytosol | - | Cmpk1 | -
cytidylate kinase (CMP,dCTP) | cmp c9h12n3o8p + dctp c9h12n3o13p3 <=> cdp c9h12n3o11p2 + dcdp c9h12n3o10p2 | cytosol | - | Cmpk1 | -
Polyribonucleotide Nucleotidyltransferase | 0.18 adp c10h12n5o10p2 + 0.34 gdp c10h12n5o11p2 + 0.18 udp c9h11n2o12p2 + 0.3 cdp c9h12n3o11p2 => phosphate + rna | cytosol | - | Pnpt1 | -
Exodeoxyribonuclease Iii | h2o + rna => 0.18 amp c10h12n5o7p + 0.18 ump c9h11n2o9p + 0.3 cmp c9h12n3o8p + 0.34 gmp c10h12n5o8p | cytosol | - | Rad1 or Rad9a or Trex2 or Trex1 | -
dUTP:cytidine 5-phosphotransferase | cytidine + dutp c9h11n2o14p3 <=> proton + cmp c9h12n3o8p + dudp c9h11n2o11p2 | cytosol | - | Uck1 or Uck2 | -
nucleoside-diphosphatase (dUDP) | h2o + dudp c9h11n2o11p2 => proton + phosphate + dump c9h11n2o8p | cytosol | 3.6.1.23 | Dtymk | -
thymidylate synthase | 5,10-methylenetetrahydrofolate + dump c9h11n2o8p => 7,8-dihydrofolate + dtmp c10h13n2o8p | cytosol | 2.1.1.45 | Tyms | -
2-deoxynucleoside 5-phosphate N-hydrolase | 2 h2o + dtmp c10h13n2o8p => d-ribitol 5-phosphate + thymine c5h6n2o2 | cytosol | - | Dnph1 | -
dTMP kinase | atp c10h12n5o13p3 + dtmp c10h13n2o8p <=> adp c10h12n5o10p2 + dtdp c10h13n2o11p2 | cytosol | 2.7.4.12, 2.7.4.13, 2.7.4.9 | Dtymk | -
nucleoside-diphosphate kinase (ATP:dTDP) | atp c10h12n5o13p3 + dtdp c10h13n2o11p2 <=> adp c10h12n5o10p2 + dttp c10h13n2o14p3 | cytosol | 2.7.4.6 | LOC100765627 or Nme7 or Nme3 or Ak9 | -
dTTP diphosphatase | h2o + dttp c10h13n2o14p3 => proton + diphosphate + dtmp c10h13n2o8p | cytosol | - | Dctpp1 | -
uridylate kinase (dUMP) | atp c10h12n5o13p3 + dump c9h11n2o8p <=> adp c10h12n5o10p2 + dudp c9h11n2o11p2 | cytosol | - | Cmpk1 or Dtymk | -
Nucleoside-diphosphate kinase (ATP:dUDP) | atp c10h12n5o13p3 + dudp c9h11n2o11p2 <=> adp c10h12n5o10p2 + dutp c9h11n2o14p3 | cytosol | 2.7.4.6 | LOC100765627 or Nme7 or Nme3 or Ak9 | -
dUTP:uridine 5-phosphotransferase Pyrimidine metabolism EC:2.7.1.48 | dutp c9h11n2o14p3 + uridine <=> proton + ump c9h11n2o9p + dudp c9h11n2o11p2 | cytosol | - | Uck2 or Uck1 or Uckl1 | -
UMP kinase | atp c10h12n5o13p3 + ump c9h11n2o9p <=> adp c10h12n5o10p2 + udp c9h11n2o12p2 | cytosol | 2.7.4.14, 2.7.4.22, 2.7.4.4 | Cmpk1 | -
cytidylate kinase (dCMP,UTP) | Uridine 5'-triphosphate + dcmp c9h12n3o7p <=> udp c9h11n2o12p2 + dcdp c9h12n3o10p2 | cytosol | - | Cmpk1 | -
cytidylate kinase (dCMP,dGTP) | dgtp c10h12n5o13p3 + dcmp c9h12n3o7p <=> dgdp c10h12n5o10p2 + dcdp c9h12n3o10p2 | cytosol | - | Cmpk1 | -
cytidylate kinase (dCMP,dCTP) | dctp c9h12n3o13p3 + dcmp c9h12n3o7p <=> 2 dcdp c9h12n3o10p2 | cytosol | - | Cmpk1 | -
cytidylate kinase (dCMP,dATP) | datp c10h12n5o12p3 + dcmp c9h12n3o7p <=> dadp c10h12n5o9p2 + dcdp c9h12n3o10p2 | cytosol | - | Cmpk1 | -
adenylate kinase (d form) | datp c10h12n5o12p3 + damp c10h12n5o6p <=> 2 dadp c10h12n5o9p2 | cytosol | - | Cmpk1 or Ak5 | -
deoxyadenylate kinase | atp c10h12n5o13p3 + damp c10h12n5o6p <=> adp c10h12n5o10p2 + dadp c10h12n5o9p2 | cytosol | - | Cmpk1 or Ak1 or Ak5 or Ak7 or Ak8 or Ak9 | -
deoxyadenylate kinase (GTP) | gtp c10h12n5o14p3 + damp c10h12n5o6p <=> gdp c10h12n5o11p2 + dadp c10h12n5o9p2 | cytosol | - | Cmpk1 | -
Nucleoside-diphosphate kinase (ATP:dADP) | atp c10h12n5o13p3 + dadp c10h12n5o9p2 <=> adp c10h12n5o10p2 + datp c10h12n5o12p3 | cytosol | 2.7.4.6 | LOC100765627 or Nme7 or Nme3 or Ak9 | -
dATP diphosphatase | h2o + datp c10h12n5o12p3 => proton + diphosphate + damp c10h12n5o6p | cytosol | - | Dctpp1 | -
2-deoxynucleoside 5-phosphate N-hydrolase | 2 h2o + damp c10h12n5o6p => adenine + d-ribitol 5-phosphate | cytosol | - | Dnph1 | -
5'-nucleotidase (dAMP) | h2o + damp c10h12n5o6p => phosphate + deoxyadenosine | cytosol | 3.1.3.5, 3.1.3.89 | Nt5c2 or Nt5c or Nt5c1b or Nt5c1a or Nt5c3a or Nt5e | -
Deoxyadenosine deaminase | proton + h2o + deoxyadenosine => ammonium + deoxyinosine | cytosol | 3.5.4.4 | Ada | -
deoxyadenosine kinase | atp c10h12n5o13p3 + deoxyadenosine => proton + adp c10h12n5o10p2 + damp c10h12n5o6p | cytosol | 2.7.1.145, 2.7.1.74, 2.7.1.76 | Adk | -
UMP kinase (dATP) | datp c10h12n5o12p3 + ump c9h11n2o9p <=> udp c9h11n2o12p2 + dadp c10h12n5o9p2 | cytosol | - | Cmpk1 | -
nucleoside-diphosphate kinase (ATP:UDP) | atp c10h12n5o13p3 + udp c9h11n2o12p2 <=> adp c10h12n5o10p2 + Uridine 5'-triphosphate | cytosol | 2.7.4.6 | LOC100765627 or Nme7 or Nme3 or Ak9 | -
CTP synthase (NH4) | atp c10h12n5o13p3 + ammonium + Uridine 5'-triphosphate => 2 proton + phosphate + adp c10h12n5o10p2 + ctp c9h12n3o14p3 | cytosol | 6.3.4.2 | Ctps1 or Ctps2 | -
Dna-Directed Rna Polymerase | 0.18 atp c10h12n5o13p3 + 0.34 gtp c10h12n5o14p3 + 0.3 ctp c9h12n3o14p3 + 0.18 Uridine 5'-triphosphate => diphosphate + rna | cytosol | - | LOC100766101 or Polr3b or Ripor1 or Polr2b or Polr3e or Polr1h or Polr1a or Tut7 or LOC100773010 or Polr2e or Polrmt or Polr2f or Polr2c or LOC100765719 or Polr3g or Papolg or Polr3gl or Polr1b or Polr3f or Tut4 or Polr1e or Polr2d or Polr2k or Polr3a or Tut1 or LOC100765374 or Polr2h or Tent2 or Polr2g or Polr3d or Polr1c or LOC100761930 or Nqo1 or Polr2a or Polr3c or Polr1d or Papolb | -
nucleoside-diphosphate kinase (ATP:CDP) | atp c10h12n5o13p3 + cdp c9h12n3o11p2 <=> adp c10h12n5o10p2 + ctp c9h12n3o14p3 | cytosol | 2.7.4.6 | LOC100765627 or Nme7 or Nme3 or Ak9 | -
UMP kinase (CTP) | ctp c9h12n3o14p3 + ump c9h11n2o9p <=> udp c9h11n2o12p2 + cdp c9h12n3o11p2 | cytosol | - | Cmpk1 | -
ribonucleoside-diphosphate reductase (CDP) | reduced thioredoxin + cdp c9h12n3o11p2 => h2o + oxidized thioredoxin + dcdp c9h12n3o10p2 | cytosol | 1.17.4.1 | Rrm1 and (Rrm2b or Rrm2) | -
cytidylate kinase (dCMP) | atp c10h12n5o13p3 + dcmp c9h12n3o7p <=> adp c10h12n5o10p2 + dcdp c9h12n3o10p2 | cytosol | 2.7.4.13, 2.7.4.14, 2.7.4.25 | Cmpk1 or Ak9 or Ak7 or Ak8 | -
cytidylate kinase (dCMP)(GTP) | gtp c10h12n5o14p3 + dcmp c9h12n3o7p <=> gdp c10h12n5o11p2 + dcdp c9h12n3o10p2 | cytosol | - | Cmpk1 or Ak5 or Ak7 or Ak8 | -
nucleoside-diphosphatase (dCDP) | h2o + dcdp c9h12n3o10p2 => proton + phosphate + dcmp c9h12n3o7p | cytosol | 3.6.1.12, 3.6.1.6 | Dctpp1 | -
2-deoxynucleoside 5-phosphate N-hydrolase | 2 h2o + dcmp c9h12n3o7p => d-ribitol 5-phosphate + cytosine | cytosol | - | Dnph1 | -
nucleoside-diphosphate kinase (ATP:dCDP) | atp c10h12n5o13p3 + dcdp c9h12n3o10p2 <=> adp c10h12n5o10p2 + dctp c9h12n3o13p3 | cytosol | 2.7.4.6 | LOC100765627 or Nme7 or Nme3 or Ak9 | -
dCTP diphosphatase | h2o + dctp c9h12n3o13p3 => proton + diphosphate + dcmp c9h12n3o7p | cytosol | - | Dctpp1 | -
UMP kinase (dCTP) | ump c9h11n2o9p + dctp c9h12n3o13p3 <=> udp c9h11n2o12p2 + dcdp c9h12n3o10p2 | cytosol | - | Cmpk1 | -
ribonucleoside-diphosphate reductase (UDP) | reduced thioredoxin + udp c9h11n2o12p2 => h2o + oxidized thioredoxin + dudp c9h11n2o11p2 | cytosol | 1.17.4.1 | Rrm1 and (Rrm2b or Rrm2) | -
thioredoxin reductase (NADPH) | proton + nicotinamide adenine dinucleotide phosphate - reduced + oxidized thioredoxin => nicotinamide adenine dinucleotide phosphate + reduced thioredoxin | cytosol | 1.6.4.5, 1.8.1.9 | Txnrd1 or Txnrd3 | -
ribonucleoside-diphosphate reductase (ADP) | adp c10h12n5o10p2 + reduced thioredoxin => h2o + oxidized thioredoxin + dadp c10h12n5o9p2 | cytosol | 1.17.4.1 | Rrm1 and (Rrm2b or Rrm2) | -
ribonucleoside-diphosphate reductase (GDP) | reduced thioredoxin + gdp c10h12n5o11p2 => h2o + oxidized thioredoxin + dgdp c10h12n5o10p2 | cytosol | 1.17.4.1 | Rrm1 and (Rrm2b or Rrm2) | -
deoxyguanylate kinase (dGMP:ATP) | atp c10h12n5o13p3 + dgmp c10h12n5o7p <=> adp c10h12n5o10p2 + dgdp c10h12n5o10p2 | cytosol | 2.7.4.12, 2.7.4.13, 2.7.4.8 | Guk1 | -
Nucleoside-diphosphate kinase (ATP:dGDP) | atp c10h12n5o13p3 + dgdp c10h12n5o10p2 <=> adp c10h12n5o10p2 + dgtp c10h12n5o13p3 | cytosol | 2.7.4.6 | LOC100765627 or Nme7 or Nme3 or Ak9 | -
UMP kinase (dGTP) | dgtp c10h12n5o13p3 + ump c9h11n2o9p <=> udp c9h11n2o12p2 + dgdp c10h12n5o10p2 | cytosol | - | Cmpk1 | -
UMP kinase (UTP) | Uridine 5'-triphosphate + ump c9h11n2o9p <=> 2 udp c9h11n2o12p2 | cytosol | - | Cmpk1 | -
UMP kinase (GTP) | gtp c10h12n5o14p3 + ump c9h11n2o9p <=> gdp c10h12n5o11p2 + udp c9h11n2o12p2 | cytosol | - | Cmpk1 | -
cytidine kinase (GTP) | gtp c10h12n5o14p3 + cytidine => proton + gdp c10h12n5o11p2 + cmp c9h12n3o8p | cytosol | 2.7.1.213, 2.7.1.48 | Uck1 or Uck2 | -
cytidine kinase (ATP), mitochondrial | atp c10h12n5o13p3 + cytidine => proton + adp c10h12n5o10p2 + cmp c9h12n3o8p | mitochondrion | 2.7.1.213, 2.7.1.48 | - | -
cytidylate kinase (CMP),mitochondrial | atp c10h12n5o13p3 + cmp c9h12n3o8p <=> adp c10h12n5o10p2 + cdp c9h12n3o11p2 | mitochondrion | 2.7.4.14, 2.7.4.25 | Cmpk2 | -
nucleoside-diphosphate kinase (ATP:CDP), mitochondrial | atp c10h12n5o13p3 + cdp c9h12n3o11p2 <=> adp c10h12n5o10p2 + ctp c9h12n3o14p3 | mitochondrion | 2.7.4.6 | Nme6 or Nme4 or Nme3 | -
cytidylate kinase (CMP),nuclear | atp c10h12n5o13p3 + cmp c9h12n3o8p <=> adp c10h12n5o10p2 + cdp c9h12n3o11p2 | nucleus | 2.7.4.14, 2.7.4.25 | Cmpk1 or Ak9 or Ak7 or Ak8 | -
cytidylate kinase (CMP,dGTP),nuclear | dgtp c10h12n5o13p3 + cmp c9h12n3o8p <=> cdp c9h12n3o11p2 + dgdp c10h12n5o10p2 | nucleus | - | Cmpk1 | -
cytidylate kinase (CMP),nuclear | gtp c10h12n5o14p3 + cmp c9h12n3o8p <=> cdp c9h12n3o11p2 + gdp c10h12n5o11p2 | nucleus | - | Cmpk1 or Ak9 or Ak5 or Ak8 | -
cytidylate kinase (dCMP,CTP),nuclear | ctp c9h12n3o14p3 + dcmp c9h12n3o7p <=> cdp c9h12n3o11p2 + dcdp c9h12n3o10p2 | nucleus | - | Cmpk1 | -
cytidylate kinase (CMP,CTP),nuclear | ctp c9h12n3o14p3 + cmp c9h12n3o8p <=> 2 cdp c9h12n3o11p2 | nucleus | - | Cmpk1 | -
cytidylate kinase (CMP,UTP),nuclear | Uridine 5'-triphosphate + cmp c9h12n3o8p <=> cdp c9h12n3o11p2 + udp c9h11n2o12p2 | nucleus | - | Cmpk1 | -
cytidylate kinase (CMP,dATP),nuclear | datp c10h12n5o12p3 + cmp c9h12n3o8p <=> cdp c9h12n3o11p2 + dadp c10h12n5o9p2 | nucleus | - | Cmpk1 | -
cytidylate kinase (CMP,dCTP),nuclear | dctp c9h12n3o13p3 + cmp c9h12n3o8p <=> cdp c9h12n3o11p2 + dcdp c9h12n3o10p2 | nucleus | - | Cmpk1 | -
nucleoside-diphosphate kinase (ATP:CDP),nuclear | atp c10h12n5o13p3 + cdp c9h12n3o11p2 <=> adp c10h12n5o10p2 + ctp c9h12n3o14p3 | nucleus | 2.7.4.6 | LOC100765914 or Ak9 | -
UMP kinase (CTP),nuclear | ctp c9h12n3o14p3 + ump c9h11n2o9p <=> cdp c9h12n3o11p2 + udp c9h11n2o12p2 | nucleus | - | Cmpk1 | -
cytidylate kinase (dCMP,CTP),nuclear | Uridine 5'-triphosphate + dcmp c9h12n3o7p <=> dcdp c9h12n3o10p2 + udp c9h11n2o12p2 | nucleus | - | Cmpk1 | -
cytidylate kinase (dCMP,dGTP),nuclear | dgtp c10h12n5o13p3 + dcmp c9h12n3o7p <=> dgdp c10h12n5o10p2 + dcdp c9h12n3o10p2 | nucleus | - | Cmpk1 | -
cytidylate kinase (dCMP,dCTP),nuclear | dctp c9h12n3o13p3 + dcmp c9h12n3o7p <=> 2 dcdp c9h12n3o10p2 | nucleus | - | Cmpk1 | -
cytidylate kinase (dCMP,dATP),nuclear | datp c10h12n5o12p3 + dcmp c9h12n3o7p <=> dcdp c9h12n3o10p2 + dadp c10h12n5o9p2 | nucleus | - | Cmpk1 | -
nucleoside-diphosphate kinase (ATP:dADP), nuclear | atp c10h12n5o13p3 + dadp c10h12n5o9p2 <=> datp c10h12n5o12p3 + adp c10h12n5o10p2 | nucleus | 2.7.4.6 | LOC100765914 or Ak9 | -
UMP kinase (dATP),nuclear | datp c10h12n5o12p3 + ump c9h11n2o9p <=> dadp c10h12n5o9p2 + udp c9h11n2o12p2 | nucleus | - | Cmpk1 | -
nucleoside-diphosphate kinase (ATP:UDP), nuclear | atp c10h12n5o13p3 + udp c9h11n2o12p2 <=> adp c10h12n5o10p2 + Uridine 5'-triphosphate | nucleus | 2.7.4.6 | LOC100765914 or Ak9 | -
UMP kinase (UTP),nuclear | ump c9h11n2o9p + Uridine 5'-triphosphate <=> 2 udp c9h11n2o12p2 | nucleus | - | Cmpk1 | -
UMP kinase (GTP),nuclear | gtp c10h12n5o14p3 + ump c9h11n2o9p <=> udp c9h11n2o12p2 + gdp c10h12n5o11p2 | nucleus | - | Cmpk1 | -
UMP kinase (dCTP),nuclear | dctp c9h12n3o13p3 + ump c9h11n2o9p <=> dcdp c9h12n3o10p2 + udp c9h11n2o12p2 | nucleus | - | Cmpk1 | -
cytidylate kinase (dCMP),nuclear | atp c10h12n5o13p3 + dcmp c9h12n3o7p <=> adp c10h12n5o10p2 + dcdp c9h12n3o10p2 | nucleus | 2.7.4.13, 2.7.4.14, 2.7.4.25 | Cmpk1 or Ak9 or Ak7 or Ak8 | -
cytidylate kinase (dCMP,GTP),nuclear | gtp c10h12n5o14p3 + dcmp c9h12n3o7p <=> dcdp c9h12n3o10p2 + gdp c10h12n5o11p2 | nucleus | - | Cmpk1 or Ak5 or Ak8 | -
nucleoside-diphosphate kinase (ATP:dCDP), nuclear | atp c10h12n5o13p3 + dcdp c9h12n3o10p2 <=> dctp c9h12n3o13p3 + adp c10h12n5o10p2 | nucleus | 2.7.4.6 | LOC100765914 or Ak9 | -
dCTP diphosphatase, nuclear | dctp c9h12n3o13p3 + h2o => proton + diphosphate + dcmp c9h12n3o7p | nucleus | 3.6.1.12, 3.6.1.65, 3.6.1.9 | Dctpp1 | -
UMP kinase (dGTP),nuclear | dgtp c10h12n5o13p3 + ump c9h11n2o9p <=> dgdp c10h12n5o10p2 + udp c9h11n2o12p2 | nucleus | - | Cmpk1 | -
nucleoside-diphosphate kinase (ATP:dGDP), nuclear | atp c10h12n5o13p3 + dgdp c10h12n5o10p2 <=> dgtp c10h12n5o13p3 + adp c10h12n5o10p2 | nucleus | 2.7.4.6 | LOC100765914 or Ak9 | -
UMP kinase, nuclear | atp c10h12n5o13p3 + ump c9h11n2o9p <=> adp c10h12n5o10p2 + udp c9h11n2o12p2 | nucleus | 2.7.4.14, 2.7.4.22, 2.7.4.4 | Cmpk1 | -
Deoxyadenosine deaminase, extracellular | proton + h2o + deoxyadenosine => ammonium + deoxyinosine | extracellular space | 3.5.4.4 | Ada | -
deoxycytidine kinase, mitochondrial | atp c10h12n5o13p3 + deoxycytidine => proton + adp c10h12n5o10p2 + dcmp c9h12n3o7p | mitochondrion | - | Tk2 | -
cytidylate kinase (dCMP),mitochondrial | atp c10h12n5o13p3 + dcmp c9h12n3o7p <=> adp c10h12n5o10p2 + dcdp c9h12n3o10p2 | mitochondrion | 2.7.4.13, 2.7.4.14, 2.7.4.25 | Cmpk2 | -
nucleoside-diphosphate kinase (ATP:dCDP), mitochondrial | atp c10h12n5o13p3 + dcdp c9h12n3o10p2 <=> adp c10h12n5o10p2 + dctp c9h12n3o13p3 | mitochondrion | 2.7.4.6 | Nme6 or Nme4 or Nme3 | -
dCTP diphosphatase, mitochondrial | h2o + dctp c9h12n3o13p3 => proton + diphosphate + dcmp c9h12n3o7p | mitochondrion | 3.6.1.12, 3.6.1.65, 3.6.1.9 | Dctpp1 | -
deoxyguanosine kinase | atp c10h12n5o13p3 + deoxyguanosine => proton + adp c10h12n5o10p2 + dgmp c10h12n5o7p | mitochondrion | 2.7.1.113, 2.7.1.145, 2.7.1.74 | Dguok | -
deoxyguanylate kinase (dGMP:dATP) (mitochondrial) | datp c10h12n5o12p3 + dgmp c10h12n5o7p <=> dadp c10h12n5o9p2 + dgdp c10h12n5o10p2 | mitochondrion | - | - | -
nucleoside-diphosphate kinase (ATP:dADP), mitochondrial | atp c10h12n5o13p3 + dadp c10h12n5o9p2 <=> adp c10h12n5o10p2 + datp c10h12n5o12p3 | mitochondrion | 2.7.4.6 | Nme6 or Nme4 or Nme3 | -
nucleoside-diphosphate kinase (ATP:dGDP), mitochondrial | atp c10h12n5o13p3 + dgdp c10h12n5o10p2 <=> adp c10h12n5o10p2 + dgtp c10h12n5o13p3 | mitochondrion | 2.7.4.6 | Nme6 or Nme4 or Nme3 | -
deoxyuridine kinase (ATP:Deoxyuridine) | atp c10h12n5o13p3 + deoxyuridine => proton + adp c10h12n5o10p2 + dump c9h11n2o8p | cytosol | 2.7.1.145, 2.7.1.21 | Tk1 or Tk2 | -
guanosine kinase (mitochondrial) | atp c10h12n5o13p3 + guanosine => proton + adp c10h12n5o10p2 + gmp(3-) | mitochondrion | 2.7.1.73 | - | -
guanylate kinase (GMP:ATP), mitochondrial | atp c10h12n5o13p3 + gmp(3-) <=> adp c10h12n5o10p2 + gdp c10h12n5o11p2 | mitochondrion | 2.7.4.8 | Guk1 | -
guanylate cyclase | gtp c10h12n5o14p3 => diphosphate + 3',5'-cyclic gmp | cytosol | 4.6.1.1, 4.6.1.2 | LOC100750501 or Npr1 or Gucy2d or LOC100755503 or Gucy2c or Npr2 or Npr3 or ((Gucy1a2 or Gucy1a1) and (Gucy1b1 or LOC100752832)) | -
3',5'-cyclic-nucleotide phosphodiesterase | h2o + 3',5'-cyclic gmp => proton + gmp c10h12n5o8p | cytosol | 3.1.4.17, 3.1.4.35 | Pde1b or Pde2a or Pde10a or Pde5a or LOC100756511 or Pde9a or Pde1a or Pde3a or Pde1c or Pde3b or (((Pde6b and Pde6a) or Pde6c) and Pde6g and Pde6d) | -
Nucleoside-Triphosphate Diphosphatase | h2o + atp c10h12n5o13p3 => proton + amp c10h12n5o7p + diphosphate | mitochondrion | - | Itpa | -
Exodeoxyribonuclease Iii | h2o + DNA => 0.2 dgmp c10h12n5o7p + 0.3 dtmp c10h13n2o8p + 0.3 damp c10h12n5o6p + 0.2 dcmp c9h12n3o7p | cytosol | - | Rad1 or Rad9a or Trex2 or Trex1 | -
2-deoxynucleoside 5-phosphate N-hydrolase | 2 h2o + dgmp c10h12n5o7p => d-ribitol 5-phosphate + guanine | cytosol | - | Dnph1 | -
5'-nucleotidase (dGMP) | h2o + dgmp c10h12n5o7p => phosphate + deoxyguanosine | cytosol | 3.1.3.5, 3.1.3.89 | Nt5c2 or Nt5c or Nt5c1b or Nt5c1a or Nt5c3a or Nt5e | -
deoxyguanosine kinase | atp c10h12n5o13p3 + deoxyguanosine => proton + adp c10h12n5o10p2 + dgmp c10h12n5o7p | cytosol | - | Dguok | -
Inosine diphosphate phosphatase - EC 3.6.1.64 | h2o + didp; 2'-deoxyinosine-5'-diphosphate(3-) <=> proton + phosphate + dimp c10h12n4o7p | cytosol | - | Nudt16 or LOC100769259 | -
insosine kinase, mitochondrial | atp c10h12n5o13p3 + inosine => proton + adp c10h12n5o10p2 + IMP | mitochondrion | 2.7.1.73 | - | -
nucleoside-diphosphatase (IDP), extracellular | h2o + idp c10h11n4o11p2 => proton + phosphate + imp c10h11n4o8p | extracellular space | 3.6.1.5, 3.6.1.6, 3.6.1.64 | Cant1 or Entpd1 or Entpd8 or Entpd3 | -
nucleoside-diphosphatase (GDP), extracellular | h2o + gdp c10h12n5o11p2 => proton + phosphate + gmp c10h12n5o8p | extracellular space | 3.6.1.42, 3.6.1.5, 3.6.1.6 | Cant1 or Entpd1 or Entpd8 or Entpd3 | -
5'-nucleotidase (GMP), extracellular | h2o + gmp c10h12n5o8p => phosphate + guanosine | extracellular space | 3.1.3.5 | Nt5e or Nt5c | -
nucleoside-diphosphatase (GDP), Golgi apparatus | gdp c10h12n5o11p2 + h2o => proton + gmp c10h12n5o8p + phosphate | Golgi apparatus | 3.6.1.42, 3.6.1.5, 3.6.1.6 | Entpd4 | -
nucleoside-diphosphatase (UDP), endoplasmic reticulum | h2o + udp c9h11n2o12p2 => proton + phosphate + ump c9h11n2o9p | endoplasmic reticulum | 3.1.3.2, 3.6.1.5, 3.6.1.6 | Entpd4 or Cant1 or Entpd5 | -
nucleoside-diphosphatase (UDP), Golgi apparatus | udp c9h11n2o12p2 + h2o => proton + phosphate + ump c9h11n2o9p | Golgi apparatus | 3.1.3.2, 3.6.1.5, 3.6.1.6 | Entpd4 | -
nucleoside-diphosphatase (UTP), extracellular | h2o + Uridine 5'-triphosphate => proton + phosphate + udp c9h11n2o12p2 | extracellular space | 3.1.3.2, 3.6.1.15, 3.6.1.39 | Cant1 or Entpd1 or Entpd8 or Entpd3 | -
nucleoside-diphosphatase (UDP), extracellular | h2o + udp c9h11n2o12p2 => proton + phosphate + ump c9h11n2o9p | extracellular space | 3.1.3.2, 3.6.1.5, 3.6.1.6 | Cant1 or Entpd1 or Entpd8 or Entpd3 | -
nucleoside-diphosphate kinase (ATP:GDP) | atp c10h12n5o13p3 + gdp c10h12n5o11p2 <=> adp c10h12n5o10p2 + gtp c10h12n5o14p3 | cytosol | 2.7.4.6 | LOC100765627 or Nme7 or Nme3 or Ak9 | -
nucleoside-diphosphate kinase (ATP:dIDP) | atp c10h12n5o13p3 + didp; 2'-deoxyinosine-5'-diphosphate(3-) <=> adp c10h12n5o10p2 + ditp(4-) | cytosol | 2.7.4.6 | LOC100765627 or Nme7 or Nme3 or Ak9 | -
Nucleoside triphosphate pyrophosphorylase (ditp) | h2o + ditp(4-) => proton + diphosphate + dimp c10h12n4o7p | cytosol | 3.6.1.-, 3.6.1.66 | Itpa | -
nucleoside-diphosphate kinase (ATP:dIDP), mitochondrial | atp c10h12n5o13p3 + didp; 2'-deoxyinosine-5'-diphosphate(3-) <=> adp c10h12n5o10p2 + ditp(4-) | mitochondrion | 2.7.4.6 | Nme6 or Nme4 or Nme3 | -
nucleoside-diphosphate kinase (ATP:dIDP), nuclear | atp c10h12n5o13p3 + didp; 2'-deoxyinosine-5'-diphosphate(3-) <=> adp c10h12n5o10p2 + ditp(4-) | nucleus | 2.7.4.6 | LOC100765914 or Ak9 | -
nucleoside-diphosphate kinase (ATP:GDP), mitochondrial | atp c10h12n5o13p3 + gdp c10h12n5o11p2 <=> adp c10h12n5o10p2 + gtp c10h12n5o14p3 | mitochondrion | 2.7.4.6 | Nme6 or Nme4 or Nme3 | -
nucleoside-diphosphate kinase (ATP:GDP), nuclear | atp c10h12n5o13p3 + gdp c10h12n5o11p2 <=> adp c10h12n5o10p2 + gtp c10h12n5o14p3 | nucleus | 2.7.4.6 | LOC100765914 or Ak9 | -
nucleoside-diphosphate kinase (ATP:UDP), mitochondrial | atp c10h12n5o13p3 + UDP <=> adp c10h12n5o10p2 + Uridine 5'-triphosphate | mitochondrion | 2.7.4.6 | Nme6 or Nme4 or Nme3 | -
nucleoside-diphosphate kinase (ATP:dTDP), mitochondrial | atp c10h12n5o13p3 + dtdp c10h13n2o11p2 <=> adp c10h12n5o10p2 + dttp c10h13n2o14p3 | mitochondrion | 2.7.4.6 | Nme6 or Nme4 or Nme3 | -
dTTP diphosphatase, mitochondrial | h2o + dttp c10h13n2o14p3 => proton + diphosphate + dtmp c10h13n2o8p | mitochondrion | 3.6.1.19, 3.6.1.9 | Dctpp1 | -
nucleoside-diphosphate kinase (ATP:dTDP), nuclear | atp c10h12n5o13p3 + dtdp c10h13n2o11p2 <=> dttp c10h13n2o14p3 + adp c10h12n5o10p2 | nucleus | 2.7.4.6 | LOC100765914 or Ak9 | -
dTTP diphosphatase, nuclear | dttp c10h13n2o14p3 + h2o => proton + diphosphate + DTMP | nucleus | 3.6.1.19, 3.6.1.9 | Dctpp1 | -
nucleoside-diphosphate kinase (ATP:dUDP), nuclear | atp c10h12n5o13p3 + dudp c9h11n2o11p2 <=> adp c10h12n5o10p2 + dutp c9h11n2o14p3 | nucleus | 2.7.4.6 | LOC100765914 or Ak9 | -
dUTP diphosphatase, nuclear | h2o + dutp c9h11n2o14p3 => proton + diphosphate + dump c9h11n2o8p | nucleus | 3.6.1.-, 3.6.1.23, 3.6.1.9 | Dut | -
nucleoside-diphosphate kinase (ATP:IDP), mitochondrial | atp c10h12n5o13p3 + idp(3-) <=> adp c10h12n5o10p2 + itp(3-) | mitochondrion | 2.7.4.6 | Nme6 or Nme4 or Nme3 | -
nucleoside-diphosphate kinase (ATP:IDP), nuclear | atp c10h12n5o13p3 + idp c10h11n4o11p2 <=> adp c10h12n5o10p2 + itp c10h11n4o14p3 | nucleus | 2.7.4.6 | LOC100765914 or Ak9 | -
5'-nucleotidase (UMP), mitochondrial | h2o + ump(2-) => phosphate + uridine | mitochondrion | 3.1.3.5 | Nt5m | -
5'-nucleotidase (CMP), extracellular | h2o + cmp c9h12n3o8p => cytidine + phosphate | extracellular space | 3.1.3.5, 3.1.3.91 | Nt5e or Nt5c | -
5'-nucleotidase (AMP) | amp c10h12n5o7p + h2o => phosphate + adenosine | cytosol | 3.1.3.5 | Nt5c2 or Nt5c1b or Nt5c or Nt5c1a or Nt5c3a | -
adenosine kinase | atp c10h12n5o13p3 + adenosine => amp c10h12n5o7p + proton + adp c10h12n5o10p2 | cytosol | 2.7.1.20, 2.7.1.74 | Adk | -
5'-nucleotidase (AMP), extracellular | h2o + amp c10h12n5o7p => adenosine + phosphate | extracellular space | 3.1.3.5 | Nt5e or Nt5c | -
nucleoside-triphosphatase (GTP) | h2o + gtp c10h12n5o14p3 => proton + phosphate + gdp c10h12n5o11p2 | extracellular space | 3.6.1.15, 3.6.1.5, 3.6.5.1 | Cant1 or Entpd1 or Entpd8 or Entpd3 or Ntpcr | -
sulfate adenylyltransferase | atp c10h12n5o13p3 + proton + sulfate => diphosphate + adenosine 5'-phosphosulfate | cytosol | 2.7.7.4 | Papss2 or LOC100762413 | -
adenylyl-sulfate kinase | atp c10h12n5o13p3 + adenosine 5'-phosphosulfate => proton + adp c10h12n5o10p2 + 3'-phosphoadenosine 5'-phosphosulfate; (2r,3s,4r,5r)-5-(6-amino-9h-purin-9-yl)-4-hydroxy-2-({[(sulfonatooxy)phosphinato]oxy}methyl)oxolan-3-yl phosphate | cytosol | 2.7.1.25 | Papss2 or LOC100762413 | -
sulfate adenylyltransferase, nuclear | proton + atp c10h12n5o13p3 + sulfate => diphosphate + 5'-adenylyl sulfate(2-) | nucleus | 2.7.7.4 | LOC100762413 or Papss2 | -
adenylyl-sulfate kinase, nuclear | atp c10h12n5o13p3 + 5'-adenylyl sulfate(2-) => proton + adp c10h12n5o10p2 + 3'-phosphoadenosine 5'-phosphosulfate; (2r,3s,4r,5r)-5-(6-amino-9h-purin-9-yl)-4-hydroxy-2-({[(sulfonatooxy)phosphinato]oxy}methyl)oxolan-3-yl phosphate | nucleus | 2.7.1.25 | LOC100762413 or Papss2 | -
thymidine kinase (ATP:thymidine) | atp c10h12n5o13p3 + thymidine c10h14n2o5 => proton + adp c10h12n5o10p2 + dtmp c10h13n2o8p | cytosol | 2.7.1.145, 2.7.1.21 | Tk2 or Tk1 | -
thymidine kinase (ATP:thymidine) | atp c10h12n5o13p3 + thymidine c10h14n2o5 => proton + adp c10h12n5o10p2 + dtmp c10h13n2o8p | mitochondrion | 2.7.1.145, 2.7.1.21 | Tk2 | -
thioredoxin reductase (NADPH) | proton + nicotinamide adenine dinucleotide phosphate - reduced + oxidized thioredoxin => nicotinamide adenine dinucleotide phosphate + reduced thioredoxin | mitochondrion | 1.6.4.5, 1.8.1.9 | Txnrd3 or Txnrd2 | -
UDP-D-glucuronate decarboxylase, Golgi apparatus | proton + udp-d-glucuronate => udp-d-xylose + co2 | Golgi apparatus | 4.1.1.35 | Uxs1 | -
UMP Kinase, mitochondrial | atp c10h12n5o13p3 + ump(2-) <=> adp c10h12n5o10p2 + UDP | mitochondrion | 2.7.4.14, 2.7.4.22, 2.7.4.4 | Cmpk2 | -
dUTP diphosphatase | h2o + dutp c9h11n2o14p3 => proton + diphosphate + dump c9h11n2o8p | mitochondrion | 3.6.1.-, 3.6.1.23, 3.6.1.9 | Dut or Itpa | -
uridylate kinase (dUMP), mitochondrial | atp c10h12n5o13p3 + dump c9h11n2o8p <=> adp c10h12n5o10p2 + dudp c9h11n2o11p2 | mitochondrion | 2.7.4.13, 2.7.4.4, 2.7.4.9 | Cmpk2 or Dtymk | -
nucleoside-diphosphate kinase (ATP:dUDP), mitochondrial | atp c10h12n5o13p3 + dudp c9h11n2o11p2 <=> adp c10h12n5o10p2 + dutp c9h11n2o14p3 | mitochondrion | 2.7.4.6 | Nme6 or Nme4 or Nme3 | -
nucleoside-diphosphate kinase (ATP:IDP) | atp c10h12n5o13p3 + idp c10h11n4o11p2 <=> adp c10h12n5o10p2 + itp c10h11n4o14p3 | cytosol | 2.7.4.6 | LOC100765627 or Nme7 or Nme3 or Ak9 | -
uridine kinase (ITP:Uridine) | itp c10h11n4o14p3 + uridine => proton + idp c10h11n4o11p2 + ump c9h11n2o9p | cytosol | 2.7.1.48 | Uck1 or Uck2 | -

Genes: Cmpk1, Ak1, Ak5, Ak7, Ak8, Ak9, LOC100774576, Ak2, Ak3, LOC100774512, Ak4, Adcy1, Adcy2, Adcy3, Adcy4, Adcy5, Adcy6, Adcy7, Adcy9, Adcy10, LOC113837458, Adk, Nudt5, Adprm, Papss2, LOC100762413, Adsl, Adss2, Adss1, Ampd2, Ampd1, Ampd3, Entpd3, Entpd2, Entpd5, Entpd1, Entpd6, Entpd8, Bpnt1, Ctps1, Ctps2, Uck1, Uck2, Cmpk2, Ada, Dctpp1, Tk2, Guk1, Dguok, Dnph1, Dtymk, Tk1, Dut, Itpa, Gmpr2, Gmpr, Gmps, LOC100750501, Npr1, Gucy2d, LOC100755503, Gucy2c, Npr2, Npr3, Gucy1a2, Gucy1a1, Gucy1b1, LOC100752832, LOC100766101, Polr3b, Ripor1, Polr2b, Polr3e, Polr1h, Polr1a, Tut7, LOC100773010, Polr2e, Polrmt, Polr2f, Polr2c, LOC100765719, Polr3g, Papolg, Polr3gl, Polr1b, Polr3f, Tut4, Polr1e, Polr2d, Polr2k, Polr3a, Tut1, LOC100765374, Polr2h, Tent2, Polr2g, Polr3d, Polr1c, LOC100761930, Nqo1, Polr2a, Polr3c, Polr1d, Papolb, Pnpt1, Rad1, Rad9a, Trex2, Trex1, Impdh1, Impdh2, Nudt16, LOC100769259, Cant1, Entpd4, LOC100765627, Nme7, Nme3, Nme6, Nme4, LOC100765914, Nt5c2, Nt5c, Nt5c1b, Nt5c1a, Nt5c3a, Nt5e, Nt5m, Ntpcr, Pde1b, Pde2a, Pde10a, Pde7b, Pde4d, Pde8b, LOC100756511, Pde4a, Pde8a, Pde7a, Pde1a, Pde4c, Pde3a, Pde4b, Pde1c, Pde3b, Pde5a, Pde9a, Pde6b, Pde6a, Pde6c, Pde6g, Pde6d, Pnp, Uckl1, Rrm1, Rrm2b, Rrm2, Tyms, Txnrd1, Txnrd3, Txnrd2, Uxs1

Subsystem: NUCLEOTIDE METABOLISM